# Pyrimidine metabolism - Brucella melitensis ATCC 23457
KEGG pathway bmi00240
Organism: Brucella melitensis ATCC 23457 (Prokaryotes > Bacteria > Alphaproteobacteria > Brucella)
Genes are placed on KEGG's reference pathway by orthology. The organism may not use every step.
Class: Metabolism > Nucleotide metabolism

[Pyrimidine degradation, uracil => beta-alanine, thymine => 3-aminoisobutanoate (module M00046, complete in this genome)]
1. Uracil <=> 5,6-Dihydrouracil. 5,6-Dihydrouracil + NAD+ <=> Uracil + NADH + H+ (R00977, EC 1.3.1.1). Catalysed by dihydropyrimidine dehydrogenase (NAD+) subunit PreT: BMEA_A0317; dihydropyrimidine dehydrogenase (NAD+) subunit PreA: BMEA_A0316.
2. 5,6-Dihydrouracil <=> 3-Ureidopropionate. 5,6-Dihydrouracil + H2O <=> 3-Ureidopropionate (R02269, EC 3.5.2.2). Catalysed by dihydropyrimidinase: hydA (BMEA_A0312).
3. 3-Ureidopropionate => beta-Alanine. 3-Ureidopropionate + H2O <=> beta-Alanine + CO2 + Ammonia (R00905, EC 3.5.1.6). Catalysed by beta-ureidopropionase / N-carbamoyl-L-amino-acid hydrolase: BMEA_A0313.
4. New starting compound: Thymine <=> (R)-5,6-Dihydrothymine. (R)-5,6-Dihydrothymine + NAD+ <=> Thymine + NADH + H+ (R11026, EC 1.3.1.1). Catalysed by dihydropyrimidine dehydrogenase (NAD+) subunit PreT: BMEA_A0317; dihydropyrimidine dehydrogenase (NAD+) subunit PreA: BMEA_A0316.
5. (R)-5,6-Dihydrothymine <=> (R)-3-Ureidoisobutyrate. (R)-5,6-Dihydrothymine + H2O <=> (R)-3-Ureidoisobutyrate (R03055, EC 3.5.2.2). Catalysed by dihydropyrimidinase: hydA.
6. (R)-3-Ureidoisobutyrate => (R)-3-Amino-2-methylpropanoate. (R)-3-Ureidoisobutyrate + H2O <=> (R)-3-Amino-2-methylpropanoate + CO2 + Ammonia (R04666, EC 3.5.1.6). Catalysed by beta-ureidopropionase / N-carbamoyl-L-amino-acid hydrolase: BMEA_A0313.

[Pyrimidine deoxyribonucleotide biosynthesis, UDP => dTTP (module M00938, complete in this genome)]
1. UDP => dUDP. dUDP + Thioredoxin disulfide + H2O <=> Thioredoxin + UDP (R02018, EC 1.17.4.1). Catalysed by ribonucleoside-diphosphate reductase alpha chain: BMEA_A1083, BMEA_B0316; ribonucleoside-diphosphate reductase beta chain: BMEA_B0317.
2. dUDP <=> dUTP. ATP + dUDP <=> ADP + dUTP (R02331, EC 2.7.4.6). Catalysed by nucleoside-diphosphate kinase: BMEA_A0730.
3. dUTP => dUMP. dUTP + H2O <=> dUMP + Diphosphate (R02100, EC 3.6.1.23). Catalysed by dUTP diphosphatase: dut (BMEA_A1728).
4. dUMP => dTMP. dUMP + 5,10-Methylenetetrahydrofolate <=> Dihydrofolate + dTMP (R02101, EC 2.1.1.45). Catalysed by thymidylate synthase: thyA (BMEA_A1446).
5. dTMP => dTDP. ATP + dTMP <=> ADP + dTDP (R02094, EC 2.7.4.9). Catalysed by dTMP kinase: tmk (BMEA_A1033).
6. dTDP <=> dTTP. ATP + dTDP <=> ADP + dTTP (R02093, EC 2.7.4.6). Catalysed by nucleoside-diphosphate kinase: BMEA_A0730.

[Pyrimidine ribonucleotide biosynthesis, UMP => UDP/UTP,CDP/CTP (module M00052, complete in this genome)]
1. UMP <=> UDP. ATP + UMP <=> ADP + UDP (R00158, EC 2.7.4.22). Catalysed by uridylate kinase: pyrH (BMEA_A1203).
2. UDP <=> UTP. ATP + UDP <=> ADP + UTP (R00156, EC 2.7.4.6). Catalysed by nucleoside-diphosphate kinase: BMEA_A0730.
3. UTP => CTP. ATP + UTP + Ammonia <=> ADP + Orthophosphate + CTP (R00571, EC 6.3.4.2). Catalysed by CTP synthase: pyrG (BMEA_A1179). Alternatively: ATP + UTP + L-Glutamine + H2O <=> ADP + Orthophosphate + CTP + L-Glutamate (R00573, EC 6.3.4.2). Catalysed by CTP synthase: pyrG.
4. CTP <=> CDP. ATP + CDP <=> ADP + CTP (R00570, EC 2.7.4.6). Catalysed by nucleoside-diphosphate kinase: BMEA_A0730.

[Deoxyribonucleotide biosynthesis, ADP/GDP/CDP/UDP => dATP/dGTP/dCTP/dUTP (module M00053, complete in this genome)]
1. ADP => dADP. dADP + Thioredoxin disulfide + H2O <=> Thioredoxin + ADP (R02017, EC 1.17.4.1). Catalysed by ribonucleoside-diphosphate reductase alpha chain: BMEA_A1083, BMEA_B0316; ribonucleoside-diphosphate reductase beta chain: BMEA_B0317.
2. dADP => dATP. ATP + dADP <=> ADP + dATP (R01137, EC 2.7.4.6). Catalysed by nucleoside-diphosphate kinase: BMEA_A0730.
3. New starting compound: GDP => dGDP. dGDP + Thioredoxin disulfide + H2O <=> GDP + Thioredoxin (R02019, EC 1.17.4.1). Catalysed by ribonucleoside-diphosphate reductase alpha chain: BMEA_A1083, BMEA_B0316; ribonucleoside-diphosphate reductase beta chain: BMEA_B0317.
4. dGDP => dGTP. ATP + dGDP <=> ADP + dGTP (R01857, EC 2.7.4.6). Catalysed by nucleoside-diphosphate kinase: BMEA_A0730.
5. New starting compound: CDP => dCDP. dCDP + Thioredoxin disulfide + H2O <=> Thioredoxin + CDP (R02024, EC 1.17.4.1). Catalysed by ribonucleoside-diphosphate reductase alpha chain: BMEA_A1083, BMEA_B0316; ribonucleoside-diphosphate reductase beta chain: BMEA_B0317.
6. dCDP <=> dCTP. ATP + dCDP <=> ADP + dCTP (R02326, EC 2.7.4.6). Catalysed by nucleoside-diphosphate kinase: BMEA_A0730.
7. New starting compound: UDP => dUDP. Reaction R02018 (BMEA_A1083, BMEA_B0316, BMEA_B0317), as in step 1 of module M00938.
8. dUDP <=> dUTP. Reaction R02331 (BMEA_A0730), as in step 2 of module M00938.

[De novo pyrimidine biosynthesis, glutamine (+ PRPP) => UMP (module M00051, partly present)]
1. L-Glutamine => Carbamoyl phosphate. 2 ATP + L-Glutamine + HCO3- + H2O <=> 2 ADP + Orthophosphate + L-Glutamate + Carbamoyl phosphate (R00575, EC 6.3.5.5). Catalysed by carbamoyl-phosphate synthase large subunit: carB (BMEA_A1541); carbamoyl-phosphate synthase small subunit: carA (BMEA_A1536).
2. Carbamoyl phosphate => N-Carbamoyl-L-aspartate. Carbamoyl phosphate + L-Aspartate <=> Orthophosphate + N-Carbamoyl-L-aspartate (R01397, EC 2.1.3.2). Catalysed by aspartate carbamoyltransferase catalytic subunit: pyrB (BMEA_B0574).
3. N-Carbamoyl-L-aspartate <=> (S)-Dihydroorotate. (S)-Dihydroorotate + H2O <=> N-Carbamoyl-L-aspartate (R01993, EC 3.5.2.3). Catalysed by dihydroorotase: pyrC (BMEA_A0705), pyrC (BMEA_B0575).
4. (S)-Dihydroorotate <=> Orotate. (S)-Dihydroorotate + Quinone <=> Orotate + Hydroquinone (R01868, EC 1.3.5.2). Catalysed by dihydroorotate dehydrogenase: pyrD (BMEA_A0348).
5. Orotate + 5-Phospho-alpha-D-ribose 1-diphosphate <=> Orotidine 5'-phosphate. Orotidine 5'-phosphate + Diphosphate <=> Orotate + 5-Phospho-alpha-D-ribose 1-diphosphate (R01870, EC 2.4.2.10). Catalysed by orotate phosphoribosyltransferase: pyrE (BMEA_A0690).
6. Orotidine 5'-phosphate => UMP. Orotidine 5'-phosphate <=> UMP + CO2 (R00965, EC 4.1.1.23). Catalysed by orotidine-5'-phosphate decarboxylase: pyrF (BMEA_A2190).

[Further reactions]
Uracil => UMP. UMP + Diphosphate <=> Uracil + 5-Phospho-alpha-D-ribose 1-diphosphate (R00966, EC 2.4.2.9). Catalysed by uracil phosphoribosyltransferase: upp (BMEA_B1054).
UMP => Uridine. UMP + H2O <=> Uridine + Orthophosphate (R00963, EC 3.1.3.5). Catalysed by 5'/3'-nucleotidase: surE (BMEA_A0924).
dUMP => dUDP. ATP + dUMP <=> ADP + dUDP (R02098, EC 2.7.4.9). Catalysed by dTMP kinase: tmk.
dUMP => Deoxyuridine. dUMP + H2O <=> Deoxyuridine + Orthophosphate (R02102, EC 3.1.3.5, 3.1.3.89). Catalysed by 5'/3'-nucleotidase: surE; 5'-nucleotidase: BMEA_A0703.
dTMP => Thymidine. dTMP + H2O <=> Thymidine + Orthophosphate (R01569, EC 3.1.3.5, 3.1.3.89). Catalysed by 5'/3'-nucleotidase: surE; 5'-nucleotidase: BMEA_A0703.
dTTP => dTMP. dTTP + H2O <=> dTMP + Diphosphate (R11323, EC 3.6.1.9, 3.6.1.-). Catalysed by nucleoside triphosphate diphosphatase: BMEA_A1108; nucleoside triphosphate pyrophosphatase: maf (BMEA_A0283), maf (BMEA_A2130).
UTP => UMP. UTP + H2O <=> UMP + Diphosphate (R00662, EC 3.6.1.9, 3.6.1.-). Catalysed by nucleoside triphosphate diphosphatase: BMEA_A1108; nucleoside triphosphate pyrophosphatase: maf.
CTP => CMP. CTP + H2O <=> CMP + Diphosphate (R00515, EC 3.6.1.9, 3.6.1.-). Catalysed by nucleoside triphosphate diphosphatase: BMEA_A1108; nucleoside triphosphate pyrophosphatase: maf.
CMP => Cytidine. CMP + H2O <=> Cytidine + Orthophosphate (R00511, EC 3.1.3.5). Catalysed by 5'/3'-nucleotidase: surE.
CMP <=> CDP. ATP + CMP <=> ADP + CDP (R00512, EC 2.7.4.25). Catalysed by CMP/dCMP kinase: cmk (BMEA_A0027).
dCMP => Deoxycytidine. dCMP + H2O <=> Deoxycytidine + Orthophosphate (R01664, EC 3.1.3.5, 3.1.3.89). Catalysed by 5'/3'-nucleotidase: surE; 5'-nucleotidase: BMEA_A0703.
dCMP <=> dCDP. ATP + dCMP <=> ADP + dCDP (R01665, EC 2.7.4.25). Catalysed by CMP/dCMP kinase: cmk.
2'-Deoxy-5-hydroxymethylcytidine-5'-diphosphate => 2'-Deoxy-5-hydroxymethylcytidine-5'-triphosphate. 2'-Deoxy-5-hydroxymethylcytidine-5'-diphosphate + ATP <=> 2'-Deoxy-5-hydroxymethylcytidine-5'-triphosphate + ADP (R00139, EC 2.7.4.6). Catalysed by nucleoside-diphosphate kinase: BMEA_A0730.
dCTP => dUTP. dCTP + H2O <=> dUTP + Ammonia (R02325, EC 3.5.4.13). Catalysed by dCTP deaminase: BMEA_A0343.
2',3'-Cyclic UMP => 3'-UMP. 2',3'-Cyclic UMP + H2O <=> 3'-UMP (R03538, EC 3.1.4.16). Catalysed by 2',3'-cyclic-nucleotide 2'-phosphodiesterase: BMEA_A1774.
3'-UMP => Uridine. 3'-UMP + H2O <=> Uridine + Orthophosphate (R01877, EC 3.1.3.6). Catalysed by 5'/3'-nucleotidase: surE.
2',3'-Cyclic CMP => 3'-CMP. 2',3'-Cyclic CMP + H2O <=> 3'-CMP (R03929, EC 3.1.4.16). Catalysed by 2',3'-cyclic-nucleotide 2'-phosphodiesterase: BMEA_A1774.
3'-CMP => Cytidine. 3'-CMP + H2O <=> Cytidine + Orthophosphate (R02370, EC 3.1.3.6). Catalysed by 5'/3'-nucleotidase: surE.

[Modules complete in this genome]
Pyrimidine degradation, uracil => beta-alanine, thymine => 3-aminoisobutanoate (M00046)
Pyrimidine ribonucleotide biosynthesis, UMP => UDP/UTP,CDP/CTP (M00052)
Deoxyribonucleotide biosynthesis, ADP/GDP/CDP/UDP => dATP/dGTP/dCTP/dUTP (M00053)
Pyrimidine deoxyribonucleotide biosynthesis, UDP => dTTP (M00938)
